Reactions with no subsystem in Sulfolobus acidocaldarius Ron12/I
Subsystem of Path2Models BMID000000142769, a genome-scale metabolic model of Sulfolobus acidocaldarius Ron12/I. It holds 14 reactions and 32 genes.

- AH2 + fumarate(2-) <-> succinate(2-) + an oxidized electron acceptor in the intracellular. succinate:acceptor oxidoreductase (EC 1.3.99.1), encoded by SACRON12I_RS11835 or SACRON12I_RS11840 or SACRON12I_RS04690.
- H(+) + thioredoxin + trioxidosulfanidosulfate(1-) + O-acetyl-L-serine zwitterion <-> thioredoxin disulfide + acetate + L-cysteine zwitterion + HSO(3)(-) in the intracellular. O3-acetyl-L-serine:thiosulfate 2-amino-2-carboxyethyltransferase (reducing, L-cysteine-forming) (EC 2.5.1.47, 2.5.1.49, 4.2.99.8), encoded by SACRON12I_RS07045.
- citrate <-> acetate + oxaloacetate in the intracellular. citrate oxaloacetate-lyase (forming acetate from the pro-S carboxymethyl group of citrate) (EC 4.1.3.6), encoded by SACRON12I_RS01525 or gltA.
- pyruvate + 2-Hydroxyethyl-ThPP <-> H(+) + 2-acetyllactate + Thiamine diphosphate in the intracellular. 2-Acetolactate pyruvate-lyase (carboxylating) (EC 2.2.1.6), encoded by SACRON12I_RS05420 or SACRON12I_RS07440 or SACRON12I_RS11035.
- coenzyme M + Coenzyme B <-> CoM-S-S-CoB(4-) in the intracellular. Coenzyme B:coenzyme M:methanophenazine oxidoreductase (EC 1.8.98.1), encoded by SACRON12I_RS01590 or SACRON12I_RS01610 or SACRON12I_RS01595 or SACRON12I_RS01635 or SACRON12I_RS01605.
- isocitrate(3-) <-> citrate in the intracellular. citrate hydroxymutase (EC 4.2.1.3), encoded by acnA.
- CoA + pyruvate + NAD(+) <-> NADH(2-) + CO(2) + acetyl-CoA(4-) in the intracellular. pyruvate:NAD+ 2-oxidoreductase (CoA-acetylating) (EC 1.2.1.-, 1.2.1.51, 1.2.4.1, 1.8.1.4, 2.3.1.12), encoded by SACRON12I_RS00645 or SACRON12I_RS01655 or SACRON12I_RS05190 or SACRON12I_RS10880 or SACRON12I_RS10885 or SACRON12I_RS10890 or porB.
- 5,6,7,8-tetrahydrosarcinapterin + acetyl-CoA(4-) <-> 5-methyltetrahydrosarcinapterin(4-) + CoA + carbon monoxide(1+) in the intracellular. Tetrahydrosarcinapterin + Acetyl-CoA <=> 5-Methyl-H4SPT + CoA + CO (EC 2.3.1.-), encoded by cutB or cutC or cutB or cutC.
- CoA + 2-oxoglutarate + NAD(+) <-> NADH(2-) + CO(2) + succinyl-CoA(5-) in the intracellular. 2-Oxoglutarate dehydrogenase complex (EC 1.2.1.52, 1.2.4.2, 1.8.1.4, 2.3.1.61), encoded by SACRON12I_RS00645 or SACRON12I_RS01005 or SACRON12I_RS01010 or SACRON12I_RS01655 or SACRON12I_RS11160 or SACRON12I_RS11165.
- 2 H(+) + 2-oxoglutarate + Enzyme N6-(lipoyl)lysine <-> CO(2) + [Dihydrolipoyllysine-residue succinyltransferase] S-succinyldihydrolipoyllysine in the intracellular. 2-oxoglutarate:[dihydrolipoyllysine-residue succinyltransferase]-lipoyllysine 2-oxidoreductase (decarboxylating, acceptor-succinylating) (EC 1.2.4.2), encoded by SACRON12I_RS00645 or SACRON12I_RS01005 or SACRON12I_RS01010 or SACRON12I_RS01655 or SACRON12I_RS11160 or SACRON12I_RS11165.
- H(+) + formate <-> CO(2) + H2 in the intracellular. R09094, encoded by fdhF.
- NAD(+) + (2R,3S)-3-isopropylmalate(2-) <-> NADH(2-) + CO(2) + 4-methyl-2-oxopentanoate in the intracellular. RXN-13158.c (EC 1.1.1.85), encoded by SACRON12I_RS02850.
- (2S)-2-isopropylmalate(2-) <-> (2R,3S)-3-isopropylmalate(2-) in the intracellular. 3-isopropylmalate dehydratase (EC 4.2.1.33), encoded by SACRON12I_RS01235 or SACRON12I_RS01230.
- glycine + L-tyrosine zwitterion + L-aspartate(1-) + L-lysinium(1+) + L-threonine zwitterion + L-isoleucine zwitterion + L-leucine zwitterion + L-valine zwitterion + L-argininium(1+) + L-asparagine zwitterion + glutamate(1-) + L-glutamine zwitterion + L-proline + L-histidine zwitterion + L-alanine zwitterion + L-serine + L-cysteine zwitterion + L-methionine zwitterion + L-phenylalanine + L-tryptophan zwitterion + AMP + GMP(3-) + CMP + UMP(2-) + dAMP + dGMP(2-) + dCMP(2-) + dTMP + glycogen + ATP -> ADP + phosphate + biomass in the biomass. BIOMASS_REACTION, no gene assigned.

Genes: SACRON12I_RS11835, SACRON12I_RS11840, SACRON12I_RS04690, SACRON12I_RS01525, gltA, SACRON12I_RS07045, SACRON12I_RS05420, SACRON12I_RS07440, SACRON12I_RS11035, SACRON12I_RS01590, SACRON12I_RS01610, SACRON12I_RS01595, SACRON12I_RS01635, SACRON12I_RS01605, cutB, cutC, acnA, SACRON12I_RS00645, SACRON12I_RS01655, SACRON12I_RS05190, SACRON12I_RS10880, SACRON12I_RS10885, SACRON12I_RS10890, porB, SACRON12I_RS01005, SACRON12I_RS01010, SACRON12I_RS11160, SACRON12I_RS11165, fdhF, SACRON12I_RS02850, SACRON12I_RS01235, SACRON12I_RS01230